# D-Amino acid metabolism - Wolbachia endosymbiont of Carposina sasakii
KEGG pathway wec00470
Organism: Wolbachia endosymbiont of Carposina sasakii (Prokaryotes > Bacteria > Alphaproteobacteria > Wolbachia)
Derived from the reference map by orthology, which does not show that the pathway is active here.
Class: Metabolism > Metabolism of other amino acids

Reactions
- D-Alanine => D-Alanyl-D-alanine. ATP + 2 D-Alanine <=> ADP + Orthophosphate + D-Alanyl-D-alanine (R01150, EC 6.3.2.4). Catalysed by D-alanine-D-alanine ligase: wCauA_02600.
- D-Glutamine => D-Glutamate. D-Glutamine + H2O <=> D-Glutamate + Ammonia (R01579, EC 3.5.1.2). Catalysed by phosphoribosylformylglycinamidine synthase subunit PurQ / glutaminase: wCauA_00045.
- D-Glutamate => UDP-N-acetylmuramoyl-L-alanyl-D-glutamate. ATP + UDP-N-acetylmuramoyl-L-alanine + D-Glutamate <=> ADP + Orthophosphate + UDP-N-acetylmuramoyl-L-alanyl-D-glutamate (R02783, EC 6.3.2.9). Catalysed by UDP-N-acetylmuramoylalanine--D-glutamate ligase: wCauA_06475.
- L-Glutamate <=> D-Glutamate (R00260, EC 5.1.1.3). Catalysed by alanine/glutamate racemase: metC (wCauA_06760).
- LL-2,6-Diaminoheptanedioate <=> meso-2,6-Diaminoheptanedioate (R02735, EC 5.1.1.7). Catalysed by diaminopimelate epimerase: wCauA_00940.
